bin31_IDBA_re-assembly_contigs.fa_assembly.RAST.mdl (vicru93/Community-scale-metabolic-modelling-in-AD): Benzoate degradation
Organism: an organism or community that the file does not name
5 reactions and 10 genes.
The model file names no subsystems; reactions are grouped by the subsystem or pathway that their identifiers have in BiGG, VMH, KEGG or MetaCyc, so a group may be only a fragment of its pathway.

- NAD + cis-1,2-dihydroxybenzoate -> NADH + CO2 + Catechol in the cytosol. (1R,6S)-1,6-dihydroxycyclohexa-2,4-diene-1-carboxylate:NAD+ oxidoreductase (decarboxylating) (EC 1.3.1.25), encoded by bin31_IDBA_re-assembly_contigs.fa_assembly.RAST.CDS.2039_mRNA and bin31_IDBA_re-assembly_contigs.fa_assembly.RAST.CDS.2039.
- O2 + Catechol -> 2 H+ + cis,cis-Muconate in the cytosol. Catechol:oxygen 1,2-oxidoreductase(decyclizing) (EC 1.13.11.1), encoded by bin31_IDBA_re-assembly_contigs.fa_assembly.RAST.CDS.1631 and bin31_IDBA_re-assembly_contigs.fa_assembly.RAST.CDS.1631_mRNA.
- H+ + 4-Carboxymuconolactone -> CO2 + 3-oxoadipate-enol-lactone in the cytosol. 4-Carboxymuconolactone carboxy-lyase (EC 4.1.1.44), encoded by bin31_IDBA_re-assembly_contigs.fa_assembly.RAST.CDS.1947_mRNA and bin31_IDBA_re-assembly_contigs.fa_assembly.RAST.CDS.1947.
- H2O + 3-oxoadipate-enol-lactone -> H+ + 3-Oxoadipate in the cytosol. 4-Carboxymethylbut-3-en-4-olide enol-lactonohydrolase (EC 3.1.1.24), encoded by bin31_IDBA_re-assembly_contigs.fa_assembly.RAST.CDS.1828_mRNA and bin31_IDBA_re-assembly_contigs.fa_assembly.RAST.CDS.1828.
- 5 H+ + Succinyl-CoA + 3-Oxoadipate <-> Succinate + 3-Oxoadipyl-CoA in the cytosol. Succinyl-CoA:3-oxoadipate CoA-transferase (EC 2.8.3.6), encoded by bin31_IDBA_re-assembly_contigs.fa_assembly.RAST.CDS.1561 and bin31_IDBA_re-assembly_contigs.fa_assembly.RAST.CDS.1561_mRNA.